# Cardiolipin Biosynthesis CL(i-12:0/18:0/i-21:0/i-21:0) (SMP0240020)

Organism: Homo sapiens
Category: Metabolite Pathway / Metabolic

## Reactions among these elements
1. Dihydroxyacetone phosphate + NADH => Glycerol 3-phosphate + NAD; catalysed by Glycerol-3-phosphate dehydrogenase [NAD(+)], cytoplasmic (GPD1)
2. Isododecanoyl-CoA + Glycerol 3-phosphate => Coenzyme A + LysoPA(i-12:0/0:0); catalysed by Glycerol-3-phosphate acyltransferase (GPAM)

## Proteins
Glycerol-3-phosphate dehydrogenase [NAD(+)], cytoplasmic (GPD1, P21695); 1-Acyl-sn-glycerol-3-phosphate acyltransferase epsilon (AGPAT5, Q9NUQ2); Phosphatidate cytidylyltransferase 2 (CDS2, O95674); CDP-diacylglycerol--glycerol-3-phosphate 3-phosphatidyltransferase, mitochondrial (PGS1, Q32NB8); Phosphatidylglycerophosphatase and protein-tyrosine phosphatase 1 (PTPMT1, Q8WUK0); Cardiolipin synthase (CRLS1, Q9UJA2); Glycerol-3-phosphate acyltransferase

## Genes in the diagram
GPAM

## Metabolites
CDP-DG(i-21:0/i-21:0); Coenzyme A; Cytidine monophosphate; Cytidine triphosphate; Dihydroxyacetone phosphate; Glycerol 3-phosphate; Hydrogen Ion; Isododecanoyl-CoA; LysoPA(i-12:0/0:0); NAD; NADH; PG(16:0/16:0); Phosphate; Pyrophosphate; Stearoyl-CoA; Water

## Summary
Cardiolipin (CL) is an important component of the inner mitochondrial membrane where it constitutes about 20% of the total lipid composition. It is essential for the optimal function of numerous enzymes that are involved in mitochondrial energy metabolism (Wikipedia). Cardiolipin biosynthesis occurs mainly in the mitochondria, but there also exists an alternative synthesis route for CDP-diacylglycerol that takes place in the endoplasmic reticulum. This second route may supplement this pathway. All membrane-localized enzymes are coloured dark green in the image. First, dihydroxyacetone phosphate (or glycerone phosphate) from glycolysis is used by the cytosolic enzyme glycerol-3-phosphate dehydrogenase [NAD(+)] to synthesize sn-glycerol 3-phosphate. Second, the mitochondrial outer membrane enzyme glycerol-3-phosphate acyltransferase esterifies an acyl-group to the sn-1 position of sn-glycerol 3-phosphate to form 1-acyl-sn-glycerol 3-phosphate (lysophosphatidic acid or LPA). Third, the enzyme 1-acyl-sn-glycerol-3-phosphate acyltransferase converts LPA into phosphatidic acid (PA or 1,2-diacyl-sn-glycerol 3-phosphate) by esterifying an acyl-group to the sn-2 position of the glycerol backbone. PA is then transferred to the inner mitochondrial membrane to continue cardiolipin synthesis. Fourth, magnesium-dependent phosphatidate cytidylyltransferase catalyzes the conversion of PA into CDP-diacylglycerol. Fifth, CDP-diacylglycerol--glycerol-3-phosphate 3-phosphatidyltransferase synthesizes phosphatidylglycerophosphate (PGP). Sixth, phosphatidylglycerophosphatase and protein-tyrosine phosphatase dephosphorylates PGP to form phosphatidylglycerol (PG). Last, cardiolipin synthase catalyzes the synthesis of cardiolipin by transferring a phosphatidyl group from a second CDP-diacylglycerol to PG. It requires a divalent metal cation cofactor.

## References
PMID 16678169, PMID 21173190, PMID 22409430, PMID 18238778, PMID 24549054, PMID 7772607, PMID 14702039, PMID 17974005